Lactobacillus delbrueckii subsp. delbrueckii strain NBRC 3202 (Tjmoutinho/Lactobacillus): Starch and sucrose metabolism
Organism: Lactobacillus delbrueckii subsp. delbrueckii
9 reactions and 9 genes.
The model file names no subsystems; reactions are grouped by the subsystem or pathway that their identifiers have in BiGG, VMH, KEGG or MetaCyc, so a group may be only a fragment of its pathway.

1. alpha,alpha-Trehalose:orthophosphate beta-D-glucosyltransferase (rxn01966_c), EC 2.4.1.64
   Phosphate + TRHL <=> D-Glucose + beta-D-Glucose 1-phosphate  (cytosol)
   Genes: 83684_._12_._peg_._1368

2. Maltose:phosphate 1-beta-D-glucosyltransferase (rxn01132_c), EC 2.4.1.8
   Phosphate + Maltose <=> D-Glucose + beta-D-Glucose 1-phosphate  (cytosol)
   Genes: 83684_._12_._peg_._1368

3. alpha,alpha-Trehalose-6-phosphate phosphoglucohydrolase (rxn00606_c), EC 3.2.1.122, 3.2.1.93
   H2O + Trehalose 6-phosphate <=> D-Glucose + D-glucose-6-phosphate  (cytosol)
   Genes: 83684_._12_._peg_._1690

4. Maltodextrin glucosidase (maltotriose) (rxn05746_c), EC 2.4.1.8, 3.2.1.20
   H2O + Amylotriose <=> D-Glucose + Maltose  (cytosol)
   Genes: 83684_._12_._peg_._1370

5. maltose glucohydrolase (rxn00022_c), EC 3.2.1.20
   H2O + Maltose => 2 D-Glucose  (cytosol)
   Genes: 83684_._12_._peg_._1370 or 83684_._12_._peg_._1362

6. beta-D-Glucose 1-phosphate 1,6-phosphomutase (rxn01967_c), EC 5.4.2.6
   beta-D-Glucose 1-phosphate <=> beta-D-Glucose 6-phosphate  (cytosol)
   Genes: 83684_._12_._peg_._1367 or 83684_._12_._peg_._1367

7. Maltose-6'-phosphate 6-phosphoglucohydrolase (rxn00607_c), EC 3.2.1.122
   H2O + maltose-6-phosphate => D-Glucose + D-glucose-6-phosphate  (cytosol)
   Genes: 83684_._12_._peg_._1396

8. sucrose:phosphate alpha-D-glucosyltransferase (rxn00577_c), EC 2.4.1.7
   Phosphate + Sucrose <=> D-Fructose + Glucose-1-phosphate  (cytosol)
   Genes: 83684_._12_._peg_._1479

9. 3-phospho-D-glyceroyl-phosphate:alpha-D-glucose-1-phosphate 6-phosphotransferase (rxn01215_c), EC 2.7.1.106
   H+ + Glucose-1-phosphate + 1,3-Bisphospho-D-glycerate <=> 3-Phosphoglycerate + alpha-D-glucose-1,6-biphosphate  (cytosol)
   Genes: 83684_._12_._peg_._1100 or 83684_._12_._peg_._1503

Genes: 83684_._12_._peg_._1370, 83684_._12_._peg_._1362, 83684_._12_._peg_._1368, 83684_._12_._peg_._1100, 83684_._12_._peg_._1503, 83684_._12_._peg_._1367, 83684_._12_._peg_._1690, 83684_._12_._peg_._1396, 83684_._12_._peg_._1479